One subsystem of AGORA2 Escherichia coli DEC6E, a genome-scale metabolic model of Escherichia coli DEC6E, version 2.01: 9 reactions and 10 genes.

reaction | equation | compartment | EC | gene rule | PMID
(S)-3-Hydroxybutanoyl-coa[c] 3-epimerase | (S)-3-hydroxybutanoyl-CoA(4-) <=> (R)-3-hydroxybutanoyl-CoA(4-) | cytosol | 5.1.2.3 | (BB92_RS03215 or BB92_RS10620) or (BB92_RS03215 or BB92_RS10620) | -
Acetyl-CoA:acetoacetyl-CoA transferase, reversible | Acetoacetyl-CoA + Acetate <=> Acetoacetate + Acetyl-CoA | cytosol | 2.8.3.8 | (BB92_RS11205 or BB92_RS13990) and (BB92_RS11200 or BB92_RS13990) | -
(R)-3-Hydroxybutanoate:NAD+ oxidoreductase | (R)-3-hydroxybutyrate + Nicotinamide adenine dinucleotide <=> Acetoacetate + proton + Nicotinamide adenine dinucleotide - reduced | cytosol | 1.1.1.30 | BB92_RS09005 | -
Acetyl-CoA:butyrate-CoA transferase, reversible | Acetate + Butanoyl-CoA <=> Acetyl-CoA + Butyrate | cytosol | 2.8.3.8 | (BB92_RS11205 or BB92_RS13990) and (BB92_RS13990 or BB92_RS11200) | -
glutaryl-CoA dehydrogenase | Flavin adenine dinucleotide oxidized + glutaryl-CoA(5-) + proton => crotonoyl-CoA(4-) + Carbon dioxide + Flavin adenine dinucleotide reduced | cytosol | 1.3.8.6 | - | -
acyl-CoA dehydrogenase (butanoyl-CoA) | crotonoyl-CoA(4-) + proton + Nicotinamide adenine dinucleotide - reduced <=> Butanoyl-CoA + Nicotinamide adenine dinucleotide | cytosol | 1.3.8.1 | BB92_RS21925 | -
malate decarboxylating oxidoreductase (decarboxylating) | D-Malate + Nicotinamide adenine dinucleotide => Carbon dioxide + Nicotinamide adenine dinucleotide - reduced + Pyruvate | cytosol | 1.1.1.83 | BB92_RS13455 and BB92_RS13455 | -
succinate-semialdehyde dehydrogenase (NAD), reversible | Water + Nicotinamide adenine dinucleotide + Succinic semialdehyde <=> 2 proton + Nicotinamide adenine dinucleotide - reduced + Succinate | cytosol | 1.2.1.16, 1.2.1.24 | BB92_RS15415 | -
succinate-semialdehyde dehydrogenase (NADP), reversible | Water + Nicotinamide adenine dinucleotide phosphate + Succinic semialdehyde <=> 2 proton + Nicotinamide adenine dinucleotide phosphate - reduced + Succinate | cytosol | 1.2.1.16 | BB92_RS09375 | -

Subsystem: Butanoate metabolism